S53_minglc_871_04-11-2021 (andreas-wagner-uzh/community-assembly-2022): Reactions with no subsystem (part 1 of 3)
Organism: an organism or community that the file does not name
738 reactions.

- H2O + dGMP => Phosphate + Deoxyguanosine in the periplasm. ijo1366_ECOLI_1233_NTD8pp, no gene assigned.
- O2 + 4 Fe2+ + 4 H+ => 2 H2O + 4 fe3 in the periplasm. ijo1366_ECOLI_1177_FEROpp, no gene assigned.
- H2O + O2 + peamn => h2o2 + pacald + nh4 in the periplasm. ijo1366_ECOLI_1274_PEAMNOpp, no gene assigned.
- H2O + gln-L => glu-L + nh4 in the periplasm. ijo1366_ECOLI_1251_GLUNpp, no gene assigned.
- H2O + dcmp => Phosphate + dcyt in the periplasm. ijo1366_ECOLI_1232_NTD3pp, no gene assigned.
- H2O + pe180 => 2agpe180 + H+ + ocdca in the periplasm. ijo1366_ECOLI_1308_PLIPA1E180pp, no gene assigned.
- H2O + glyc2p => Phosphate + glyc in the periplasm. ijo1366_ECOLI_1252_G2PPpp, no gene assigned.
- 2 pg140 <=> glyc + clpn140 in the periplasm. ijo1366_ECOLI_1169_CLPNS140pp, no gene assigned.
- 2 pg141 <=> glyc + clpn141 in the periplasm. ijo1366_ECOLI_1170_CLPNS141pp, no gene assigned.
- 2 pg180 <=> glyc + clpn180 in the periplasm. ijo1366_ECOLI_1173_CLPNS180pp, no gene assigned.
- 2 pg120 <=> glyc + clpn120 in the periplasm. ijo1366_ECOLI_1168_CLPNS120pp, no gene assigned.
- 2 pg181 <=> glyc + clpn181 in the periplasm. ijo1366_ECOLI_1174_CLPNS181pp, no gene assigned.
- 2 pg161 <=> glyc + clpn161 in the periplasm. ijo1366_ECOLI_1172_CLPNS161pp, no gene assigned.
- 2 pg160 <=> glyc + clpn160 in the periplasm. ijo1366_ECOLI_1171_CLPNS160pp, no gene assigned.
- H2O + clpn160 => H+ + pa160 + pg160 in the periplasm. ijo1366_ECOLI_1222_CLPNH160pp, no gene assigned.
- H2O + pa160 => 12dgr160 + Phosphate in the periplasm. ijo1366_ECOLI_1285_PAPA160pp, no gene assigned.
- H2O + pa160 => 1hdecg3p + H+ + hdca in the periplasm. ijo1366_ECOLI_1286_PLIPA2A160pp, no gene assigned.
- 1hdecg3p + H2O => H+ + glyc3p + hdca in the periplasm. ijo1366_ECOLI_1196_LPLIPAL1A160pp, no gene assigned.
- H2O + pa160 => 2hdecg3p + hdca in the periplasm. ijo1366_ECOLI_1287_PLIPA1A160pp, no gene assigned.
- H2O + pg160 => 1agpg160 + H+ + hdca in the periplasm. ijo1366_ECOLI_1317_PLIPA2G160pp, no gene assigned.
- 1agpg160 + H2O => H+ + hdca + g3pg in the periplasm. ijo1366_ECOLI_1190_LPLIPAL1G160pp, no gene assigned.
- H2O + g3pg => H+ + glyc3p + glyc in the periplasm. ijo1366_ECOLI_1245_GPDDA4pp, no gene assigned.
- H2O + pg160 => 2agpg160 + H+ + hdca in the periplasm. ijo1366_ECOLI_1318_PLIPA1G160pp, no gene assigned.
- 0.000223 2-Demethylmenaquinol 8 [cytosol] + 2.5e-05 [2Fe-2S] iron-sulfur cluster [cytosol] + 0.000248 [4Fe-4S] iron-sulfur cluster [cytosol] + 48.7529 H2O [cytosol] + 54.12 ATP [cytosol] + 0.001787 NAD [cytosol] + 4.5e-05 NADH [cytosol] + 0.000335 NADPH [cytosol] + 0.000112 NADP [cytosol] + 0.000168 CoA [cytosol] + 0.000223 FAD [cytosol] + 0.000223 Pyridoxal phosphate [cytosol] + 0.000223 S-Adenosyl-L-methionine [cytosol] + 0.006388 Fe2+ [cytosol] + 0.000279 Acetyl-CoA [cytosol] + 0.255712 L-Glutamate [cytosol] + 0.000223 Heme [cytosol] + 0.000658 Manganese [cytosol] + 0.595297 Glycine [cytosol] + 0.000324 Zn2+ [cytosol] + 0.499149 L-Alanine [cytosol] + 0.209121 GTP [cytosol] + 0.333448 L-Lysine [cytosol] + 0.234232 L-Aspartate [cytosol] + 0.000223 GSH [cytosol] + 0.004126 Sulfate [cytosol] + 0.28742 L-Arginine [cytosol] + 0.129799 CTP [cytosol] + 0.255712 L-Glutamine [cytosol] + 0.209684 L-Serine [cytosol] + 0.000223 TPP [cytosol] + 0.149336 L-Methionine [cytosol] + 0.140101 UTP [cytosol] + 0.004952 Ca2+ [cytosol] + 0.055234 L-Tryptophan [cytosol] + 0.180021 L-Phenylalanine [cytosol] + 0.133993 L-Tyrosine [cytosol] + 3.1e-05 Malonyl-CoA [cytosol] + 9.8e-05 Succinyl-CoA [cytosol] + 0.088988 L-Cysteine [cytosol] + 0.000223 Tetrahydrofolate [cytosol] + 2e-06 btn [cytosol] + 0.437778 L-Leucine [cytosol] + 0.024805 dATP [cytosol] + 0.03327 Putrescine [cytosol] + 0.092056 L-Histidine [cytosol] + 0.000223 5-10-Methylenetetrahydrofolate [cytosol] + 0.214798 L-Proline [cytosol] + 0.234232 L-Asparagine [cytosol] + 2.4e-05 Co2+ [cytosol] + 0.154187 glycogen [cytosol] + 0.411184 L-Valine [cytosol] + 0.246506 L-Threonine [cytosol] + 0.000223 adocbl [cytosol] + 0.000223 10-Formyltetrahydrofolate [cytosol] + 0.18569 K+ [cytosol] + 0.000223 chor [cytosol] + 0.000223 Riboflavin [cytosol] + 0.025612 dGTP [cytosol] + 0.000307 ni2 [cytosol] + 0.008253 Mg [cytosol] + 0.006744 Spermidine [cytosol] + 0.000223 QH2 [cytosol] + 0.282306 L-Isoleucine [cytosol] + 0.000223 5mthf [cytosol] + 0.025612 dCTP [cytosol] + 0.024805 TTP [cytosol] + 0.004952 cl [cytosol] + 0.000223 Siroheme [cytosol] + 0.012379 NH3 [cytosol] + 5.5e-05 udcpdp [cytosol] + 0.000223 Menaquinol [cytosol] + 7e-06 Molybdate [cytosol] + 0.000116 Bis-molybdopterin guanine dinucleotide [cytosol] + 0.002944 clpn160 [periplasm] + 0.00229 clpn161 [periplasm] + 0.00118 clpn181 [periplasm] + 0.008151 colipa [extracellular space] + 0.000674 cu2 [cytosol] + 0.000223 Enterochelin [cytosol] + 0.007428 fe3 [cytosol] + 0.000223 Heme O C49H56FeN4O5 [cytosol] + 3e-06 Lipoate (protein bound) [cytosol] + 7e-06 Molybdopterin cytosine dinucleotide [cytosol] + 7e-06 Molybdopterin guanine dinucleotide [cytosol] + 0.001345 murein3p3p [periplasm] + 0.000605 murein3px4p [periplasm] + 0.005381 murein4p4p [periplasm] + 0.005448 murein4px4p [periplasm] + 0.000673 murein4px4px4p [periplasm] + 0.012366 Phosphatidylethanolamine (dihexadecanoyl, n-C16:0) [cytosol] + 0.031798 pe160 [periplasm] + 0.009618 Phosphatidylethanolamine (dihexadec-9enoyl, n-C16:1) [cytosol] + 0.024732 pe161 [periplasm] + 0.004957 Phosphatidylethanolamine (dioctadec-11-enoyl, n-C18:1) [cytosol] + 0.012747 pe181 [periplasm] + 0.005707 Phosphatidylglycerol (dihexadecanoyl, n-C16:0) [cytosol] + 0.004892 pg160 [periplasm] + 0.004439 Phosphatidylglycerol (dihexadec-9-enoyl, n-C16:1) [cytosol] + 0.003805 pg161 [periplasm] + 0.002288 Phosphatidylglycerol (dioctadec-11-enoyl, n-C18:1) [cytosol] + 0.001961 pg181 [periplasm] => 53.95 ADP [cytosol] + 53.9459 Phosphate [cytosol] + 0.749831 PPi [cytosol] + 53.95 H+ [cytosol]. E. coli biomass objective function (iJO1366) - WT - with 53.95 GAM estimate, no gene assigned.
- H2O + clpn161 => H+ + pa161 + pg161 in the periplasm. ijo1366_ECOLI_1223_CLPNH161pp, no gene assigned.
- H2O + pa161 => 12dgr161 + Phosphate in the periplasm. ijo1366_ECOLI_1288_PAPA161pp, no gene assigned.
- H2O + pa161 => 2hdec9eg3p + hdcea in the periplasm. ijo1366_ECOLI_1290_PLIPA1A161pp, no gene assigned.
- H2O + pa161 => 1hdec9eg3p + H+ + hdcea in the periplasm. ijo1366_ECOLI_1289_PLIPA2A161pp, no gene assigned.
- 1hdec9eg3p + H2O => H+ + glyc3p + hdcea in the periplasm. ijo1366_ECOLI_1195_LPLIPAL1A161pp, no gene assigned.
- H2O + pg161 => 2agpg161 + H+ + hdcea in the periplasm. ijo1366_ECOLI_1320_PLIPA1G161pp, no gene assigned.
- H2O + pg161 => 1agpg161 + H+ + hdcea in the periplasm. ijo1366_ECOLI_1319_PLIPA2G161pp, no gene assigned.
- 1agpg161 + H2O => H+ + g3pg + hdcea in the periplasm. ijo1366_ECOLI_1191_LPLIPAL1G161pp, no gene assigned.
- H2O + clpn181 => H+ + pa181 + pg181 in the periplasm. ijo1366_ECOLI_1225_CLPNH181pp, no gene assigned.
- H2O + pa181 => 12dgr181 + Phosphate in the periplasm. ijo1366_ECOLI_1294_PAPA181pp, no gene assigned.
- H2O + pa181 => 1odec11eg3p + H+ + ocdcea in the periplasm. ijo1366_ECOLI_1295_PLIPA2A181pp, no gene assigned.
- 1odec11eg3p + H2O => H+ + glyc3p + ocdcea in the periplasm. ijo1366_ECOLI_1197_LPLIPAL1A181pp, no gene assigned.
- H2O + pa181 => 2odec11eg3p + ocdcea in the periplasm. ijo1366_ECOLI_1296_PLIPA1A181pp, no gene assigned.
- H2O + pg181 => 2agpg181 + H+ + ocdcea in the periplasm. ijo1366_ECOLI_1324_PLIPA1G181pp, no gene assigned.
- H2O + pg181 => 1agpg181 + H+ + ocdcea in the periplasm. ijo1366_ECOLI_1323_PLIPA2G181pp, no gene assigned.
- 1agpg181 + H2O => H+ + g3pg + ocdcea in the periplasm. ijo1366_ECOLI_1193_LPLIPAL1G181pp, no gene assigned.
- H2O + clpn120 => H+ + pa120 + pg120 in the periplasm. ijo1366_ECOLI_1219_CLPNH120pp, no gene assigned.
- H2O + pa120 => 1ddecg3p + H+ + ddca in the periplasm. ijo1366_ECOLI_1277_PLIPA2A120pp, no gene assigned.
- 1ddecg3p + H2O => H+ + glyc3p + ddca in the periplasm. ijo1366_ECOLI_1194_LPLIPAL1A120pp, no gene assigned.
- H2O + pa120 => 2ddecg3p + ddca in the periplasm. ijo1366_ECOLI_1278_PLIPA1A120pp, no gene assigned.
- H2O + pa120 => 12dgr120 + Phosphate in the periplasm. ijo1366_ECOLI_1276_PAPA120pp, no gene assigned.
- H2O + pg120 => 1agpg120 + H+ + ddca in the periplasm. ijo1366_ECOLI_1311_PLIPA2G120pp, no gene assigned.
- 1agpg120 + H2O => H+ + ddca + g3pg in the periplasm. ijo1366_ECOLI_1187_LPLIPAL1G120pp, no gene assigned.
- H2O + pg120 => 2agpg120 + H+ + ddca in the periplasm. ijo1366_ECOLI_1312_PLIPA1G120pp, no gene assigned.
- H2O + clpn180 => H+ + pa180 + pg180 in the periplasm. ijo1366_ECOLI_1224_CLPNH180pp, no gene assigned.
- H2O + pa180 => 1odecg3p + H+ + ocdca in the periplasm. ijo1366_ECOLI_1292_PLIPA2A180pp, no gene assigned.
- 1odecg3p + H2O => H+ + glyc3p + ocdca in the periplasm. ijo1366_ECOLI_1198_LPLIPAL1A180pp, no gene assigned.
- H2O + pa180 => 2odecg3p + ocdca in the periplasm. ijo1366_ECOLI_1293_PLIPA1A180pp, no gene assigned.
- H2O + pa180 => 12dgr180 + Phosphate in the periplasm. ijo1366_ECOLI_1291_PAPA180pp, no gene assigned.
- H2O + pg180 => 2agpg180 + H+ + ocdca in the periplasm. ijo1366_ECOLI_1322_PLIPA1G180pp, no gene assigned.
- H2O + pg180 => 1agpg180 + H+ + ocdca in the periplasm. ijo1366_ECOLI_1321_PLIPA2G180pp, no gene assigned.
- 1agpg180 + H2O => H+ + ocdca + g3pg in the periplasm. ijo1366_ECOLI_1192_LPLIPAL1G180pp, no gene assigned.
- H2O + clpn141 => H+ + pa141 + pg141 in the periplasm. ijo1366_ECOLI_1221_CLPNH141pp, no gene assigned.
- H2O + pa141 => 12dgr141 + Phosphate in the periplasm. ijo1366_ECOLI_1282_PAPA141pp, no gene assigned.
- H2O + pa141 => 1tdec7eg3p + H+ + ttdcea in the periplasm. ijo1366_ECOLI_1283_PLIPA2A141pp, no gene assigned.
- 1tdec7eg3p + H2O => H+ + glyc3p + ttdcea in the periplasm. ijo1366_ECOLI_1199_LPLIPAL1A141pp, no gene assigned.
- H2O + pa141 => 2tdec7eg3p + ttdcea in the periplasm. ijo1366_ECOLI_1284_PLIPA1A141pp, no gene assigned.
- H2O + pg141 => 2agpg141 + H+ + ttdcea in the periplasm. ijo1366_ECOLI_1316_PLIPA1G141pp, no gene assigned.
- H2O + pg141 => 1agpg141 + H+ + ttdcea in the periplasm. ijo1366_ECOLI_1315_PLIPA2G141pp, no gene assigned.
- 1agpg141 + H2O => H+ + g3pg + ttdcea in the periplasm. ijo1366_ECOLI_1189_LPLIPAL1G141pp, no gene assigned.
- H2O + clpn140 => H+ + pa140 + pg140 in the periplasm. ijo1366_ECOLI_1220_CLPNH140pp, no gene assigned.
- H2O + pa140 => 12dgr140 + Phosphate in the periplasm. ijo1366_ECOLI_1279_PAPA140pp, no gene assigned.
- H2O + pa140 => 2tdecg3p + ttdca in the periplasm. ijo1366_ECOLI_1281_PLIPA1A140pp, no gene assigned.
- H2O + pa140 => 1tdecg3p + H+ + ttdca in the periplasm. ijo1366_ECOLI_1280_PLIPA2A140pp, no gene assigned.
- 1tdecg3p + H2O => H+ + glyc3p + ttdca in the periplasm. ijo1366_ECOLI_1200_LPLIPAL1A140pp, no gene assigned.
- H2O + pg140 => 1agpg140 + H+ + ttdca in the periplasm. ijo1366_ECOLI_1313_PLIPA2G140pp, no gene assigned.
- 1agpg140 + H2O => H+ + g3pg + ttdca in the periplasm. ijo1366_ECOLI_1188_LPLIPAL1G140pp, no gene assigned.
- H2O + pg140 => 2agpg140 + H+ + ttdca in the periplasm. ijo1366_ECOLI_1314_PLIPA1G140pp, no gene assigned.
- H2O + O2 + tym => h2o2 + nh4 + 4hoxpacd in the periplasm. ijo1366_ECOLI_1275_TYROXDApp, no gene assigned.
- H2O + pe180 => 1agpe180 + H+ + ocdca in the periplasm. ijo1366_ECOLI_1307_PLIPA2E180pp, no gene assigned.
- 1agpe180 + H2O => H+ + Glycerophosphoethanolamine + ocdca in the periplasm. ijo1366_ECOLI_1185_LPLIPAL1E180pp, no gene assigned.
- H2O + Glycerophosphoethanolamine => H+ + glyc3p + etha in the periplasm. ijo1366_ECOLI_1244_GPDDA2pp, no gene assigned.
- arg-L + H+ => co2 + agm in the periplasm. ijo1366_ECOLI_1217_ARGDCpp, no gene assigned.
- H2O + pe140 => 1agpe140 + H+ + ttdca in the periplasm. ijo1366_ECOLI_1299_PLIPA2E140pp, no gene assigned.
- 1agpe140 + H2O => H+ + Glycerophosphoethanolamine + ttdca in the periplasm. ijo1366_ECOLI_1181_LPLIPAL1E140pp, no gene assigned.
- H2O + r5p => Phosphate + rib-D in the periplasm. ijo1366_ECOLI_1334_R5PPpp, no gene assigned.
- H2O + gtp => Phosphate + gdp + H+ in the periplasm. ijo1366_ECOLI_1255_NTP3pp, no gene assigned.
- h + hdca + lipa => h2o + halipa in the extracellular space. ijo1366_ECOLI_2083_LIPAHTex, no gene assigned.
- murein5p5p => ala-D + murein5px4p in the periplasm. ijo1366_ECOLI_1353_MCTP1App, no gene assigned.
- H2O [cytosol] + ATP [cytosol] + NAD [cytosol] + NADP [cytosol] + CoA [cytosol] + FAD [cytosol] + Pyridoxal phosphate [cytosol] + S-Adenosyl-L-methionine [cytosol] + Fe2+ [cytosol] + L-Glutamate [cytosol] + Heme [cytosol] + Manganese [cytosol] + Glycine [cytosol] + Zn2+ [cytosol] + L-Alanine [cytosol] + GTP [cytosol] + L-Lysine [cytosol] + L-Aspartate [cytosol] + Sulfate [cytosol] + L-Arginine [cytosol] + CTP [cytosol] + L-Glutamine [cytosol] + L-Serine [cytosol] + TPP [cytosol] + L-Methionine [cytosol] + UTP [cytosol] + Ca2+ [cytosol] + L-Tryptophan [cytosol] + L-Phenylalanine [cytosol] + L-Tyrosine [cytosol] + L-Cysteine [cytosol] + Tetrahydrofolate [cytosol] + C00115 [cytosol] + L-Leucine [cytosol] + dATP [cytosol] + L-Histidine [cytosol] + 5-10-Methylenetetrahydrofolate [cytosol] + L-Proline [cytosol] + L-Asparagine [cytosol] + Co2+ [cytosol] + L-Valine [cytosol] + L-Threonine [cytosol] + 10-Formyltetrahydrofolate [cytosol] + K+ [cytosol] + Riboflavin [cytosol] + dGTP [cytosol] + Mg [cytosol] + L-Isoleucine [cytosol] + dCTP [cytosol] + TTP [cytosol] + Siroheme [cytosol] + NH3 [cytosol] + C03543 [cytosol] + 2-Octaprenyl-6-hydroxyphenol [cytosol] + kdo2-lipid iva [extracellular space] + Molybdate [cytosol] + cu2 [cytosol] + fe3 [cytosol] + murein5px4p [periplasm] + Phosphatidylethanolamine (dihexadecanoyl, n-C16:0) [cytosol] + pe160 [periplasm] + Phosphatidylethanolamine (dihexadec-9enoyl, n-C16:1) [cytosol] + pe161 [periplasm] => ADP [cytosol] + Phosphate [cytosol] + PPi [cytosol] + H+ [cytosol]. ECOLI_1_Biomass, no gene assigned.
- H2O + murein5px4p => alaala + murein3px4p in the periplasm. ijo1366_ECOLI_1271_MLDCP1App, no gene assigned.
- H2O + murein3px4p => murein4p3p in the periplasm. ijo1366_ECOLI_1259_MDDEP2pp, no gene assigned.
- murein4p3p => anhgm3p + anhgm4p in the periplasm. ijo1366_ECOLI_1350_MLTGY2pp, no gene assigned.
- H2O + anhgm3p => LalaDgluMdap + anhgm in the periplasm. ijo1366_ECOLI_1214_AGM3PApp, no gene assigned.
- H2O + anhgm4p => LalaDgluMdapDala + anhgm in the periplasm. ijo1366_ECOLI_1216_AGM4PApp, no gene assigned.
- H2O + LalaDgluMdapDala => ala-D + LalaDgluMdap in the periplasm. ijo1366_ECOLI_1346_4PCPpp, no gene assigned.
- H2O + anhgm4p => ala-D + anhgm3p in the periplasm. ijo1366_ECOLI_1215_AGM4PCPpp, no gene assigned.
- H2O + murein4p3p => ala-D + murein3p3p in the periplasm. ijo1366_ECOLI_1260_MLDCP2Bpp, no gene assigned.
- murein3p3p => 2 anhgm3p in the periplasm. ijo1366_ECOLI_1349_MLTGY3pp, no gene assigned.
- H2O + murein5px4p => murein5p4p in the periplasm. ijo1366_ECOLI_1272_MDDEP3pp, no gene assigned.
- H2O + murein5p4p => ala-D + murein4p4p in the periplasm. ijo1366_ECOLI_1265_MDDCP4pp, no gene assigned.
- murein4p4p => 2 anhgm4p in the periplasm. ijo1366_ECOLI_1351_MLTGY1pp, no gene assigned.
- H2O + murein4p4p => ala-D + murein4p3p in the periplasm. ijo1366_ECOLI_1261_MLDCP1Bpp, no gene assigned.
- H2O + murein5px4p => ala-D + murein4px4p in the periplasm. ijo1366_ECOLI_1270_MDDCP1pp, no gene assigned.
- H2O + murein4px4p => murein4p4p in the periplasm. ijo1366_ECOLI_1262_MDDEP1pp, no gene assigned.
- 2.6e-05 [2Fe-2S] iron-sulfur cluster [cytosol] + 0.00026 [4Fe-4S] iron-sulfur cluster [cytosol] + 48.6015 H2O [cytosol] + 54.1248 ATP [cytosol] + 0.001831 NAD [cytosol] + 0.000447 NADP [cytosol] + 0.000576 CoA [cytosol] + 0.000223 FAD [cytosol] + 0.000223 Pyridoxal phosphate [cytosol] + 0.000223 S-Adenosyl-L-methionine [cytosol] + 0.006715 Fe2+ [cytosol] + 0.26316 L-Glutamate [cytosol] + 0.000223 Heme [cytosol] + 0.000691 Manganese [cytosol] + 0.612638 Glycine [cytosol] + 0.000341 Zn2+ [cytosol] + 0.513689 L-Alanine [cytosol] + 0.215096 GTP [cytosol] + 0.343161 L-Lysine [cytosol] + 0.241055 L-Aspartate [cytosol] + 0.004338 Sulfate [cytosol] + 0.295792 L-Arginine [cytosol] + 0.133508 CTP [cytosol] + 0.26316 L-Glutamine [cytosol] + 0.215792 L-Serine [cytosol] + 0.000223 TPP [cytosol] + 0.153686 L-Methionine [cytosol] + 0.144104 UTP [cytosol] + 0.005205 Ca2+ [cytosol] + 0.056843 L-Tryptophan [cytosol] + 0.185265 L-Phenylalanine [cytosol] + 0.137896 L-Tyrosine [cytosol] + 0.09158 L-Cysteine [cytosol] + 0.000223 Tetrahydrofolate [cytosol] + 2e-06 btn [cytosol] + 0.450531 L-Leucine [cytosol] + 0.026166 dATP [cytosol] + 0.094738 L-Histidine [cytosol] + 0.000223 5-10-Methylenetetrahydrofolate [cytosol] + 0.221055 L-Proline [cytosol] + 0.241055 L-Asparagine [cytosol] + 2.5e-05 Co2+ [cytosol] + 0.423162 L-Valine [cytosol] + 0.253687 L-Threonine [cytosol] + 0.000223 10-Formyltetrahydrofolate [cytosol] + 0.195193 K+ [cytosol] + 0.000223 Riboflavin [cytosol] + 0.027017 dGTP [cytosol] + 0.000323 ni2 [cytosol] + 0.008675 Mg [cytosol] + 0.290529 L-Isoleucine [cytosol] + 0.027017 dCTP [cytosol] + 0.026166 TTP [cytosol] + 0.005205 cl [cytosol] + 0.000223 Siroheme [cytosol] + 0.013013 NH3 [cytosol] + 5.5e-05 udcpdp [cytosol] + 0.000223 2-Octaprenyl-6-hydroxyphenol [cytosol] + 0.019456 kdo2-lipid iva [extracellular space] + 7e-06 Molybdate [cytosol] + 0.000122 Bis-molybdopterin guanine dinucleotide [cytosol] + 0.000709 cu2 [cytosol] + 0.007808 fe3 [cytosol] + 0.013894 murein5px4p [periplasm] + 0.017868 Phosphatidylethanolamine (dihexadecanoyl, n-C16:0) [cytosol] + 0.045946 pe160 [periplasm] + 0.054154 Phosphatidylethanolamine (dihexadec-9enoyl, n-C16:1) [cytosol] + 0.02106 pe161 [periplasm] => 53.95 ADP [cytosol] + 53.9457 Phosphate [cytosol] + 0.773903 PPi [cytosol] + 53.95 H+ [cytosol]. E. coli biomass objective function (iJO1366) - core - with 53.95 GAM estimate, no gene assigned.
- H2O + dump => Phosphate + duri in the periplasm. ijo1366_ECOLI_1239_NTD1pp, no gene assigned.
- 14glucan => malthx in the periplasm. ijo1366_ECOLI_1179_AAMYLpp, no gene assigned.
- H2O + pe120 => 2agpe120 + H+ + ddca in the periplasm. ijo1366_ECOLI_1298_PLIPA1E120pp, no gene assigned.
- fe3 + fe3hox-un => fe3hox in the extracellular space. ECOLI_2080_FE3HOXexs, no gene assigned.
- H2O + 23cgmp => H+ + 3gmp in the periplasm. ijo1366_ECOLI_1203_23PDE9pp, no gene assigned.
- H2O + 3gmp => Phosphate + gsn in the periplasm. ijo1366_ECOLI_1207_3NTD9pp, no gene assigned.
- H2O + tyrp => Phosphate + tyr-L in the periplasm. ijo1366_ECOLI_1337_TYRPpp, no gene assigned.
- H2O + g3pi => H+ + glyc3p + inost in the periplasm. ijo1366_ECOLI_1246_GPDDA5pp, no gene assigned.
- H2O + asn-L => asp-L + nh4 in the periplasm. ijo1366_ECOLI_1218_ASNNpp, no gene assigned.
- H2O + O2 + dopa => h2o2 + nh4 + 34dhpac in the periplasm. ijo1366_ECOLI_1235_42A12BOOXpp, no gene assigned.
- H2O + gmp => Phosphate + gsn in the periplasm. ijo1366_ECOLI_1253_NTD9pp, no gene assigned.
- H2O + 23ccmp => H+ + 3cmp in the periplasm. ijo1366_ECOLI_1202_23PDE4pp, no gene assigned.
- H2O + 3cmp => Phosphate + cytd in the periplasm. ijo1366_ECOLI_1206_3NTD4pp, no gene assigned.
- H2O + amp => Phosphate + adn in the periplasm. ijo1366_ECOLI_1213_NTD7pp, no gene assigned.
- cpgn-un + fe3 => cpgn in the extracellular space. ijo1366_ECOLI_2078_CPGNexs, no gene assigned.
- H2O + pe160 => 1agpe160 + H+ + hdca in the periplasm. ijo1366_ECOLI_1303_PLIPA2E160pp, no gene assigned.
- 1agpe160 + H2O => H+ + hdca + Glycerophosphoethanolamine in the periplasm. ijo1366_ECOLI_1183_LPLIPAL1E160pp, no gene assigned.
- H2O + udpacgal => 2 H+ + ump + acgal1p in the periplasm. ijo1366_ECOLI_1340_UACGALPpp, no gene assigned.
- H2O + ump => Phosphate + uri in the periplasm. ijo1366_ECOLI_1344_NTD2pp, no gene assigned.
- H2O + acgal1p => Phosphate + acgal in the periplasm. ijo1366_ECOLI_1209_ACGAL1PPpp, no gene assigned.
- H2O + murein5p5p => alaala + murein5p3p in the periplasm. ijo1366_ECOLI_1267_MLDCP2App, no gene assigned.
- H2O + murein5p3p => ala-D + murein4p3p in the periplasm. ijo1366_ECOLI_1264_MDDCP5pp, no gene assigned.
- lipa + pe181 => 12dgr181 + enlipa in the periplasm. ijo1366_ECOLI_1348_PETNT181pp, no gene assigned.
- H2O + 23cump => H+ + 3ump in the periplasm. ijo1366_ECOLI_1204_23PDE2pp, no gene assigned.
- H2O + 3ump => Phosphate + uri in the periplasm. ijo1366_ECOLI_1208_3NTD2pp, no gene assigned.
- H2O + gthrd => glu-L + cgly in the periplasm. ijo1366_ECOLI_1254_GTHRDHpp, no gene assigned.
- O2 + 4 H+ + 4 cu => 2 H2O + 4 cu2 in the periplasm. ijo1366_ECOLI_1176_CU1Opp, no gene assigned.
- H2O + murein5p5p => ala-D + murein5p4p in the periplasm. ijo1366_ECOLI_1266_MDDCP3pp, no gene assigned.
- H2O + thrp => Phosphate + thr-L in the periplasm. ijo1366_ECOLI_1335_PTHRpp, no gene assigned.
- H2O + dimp => Phosphate + din in the periplasm. ijo1366_ECOLI_1234_NTD12pp, no gene assigned.
- H2O + g3ps => ser-L + H+ + glyc3p in the periplasm. ijo1366_ECOLI_1247_GPDDA3pp, no gene assigned.
- enter + fe3 => feenter in the extracellular space. ijo1366_ECOLI_2079_FEENTERexs, no gene assigned.
- murein5p5p5p => 2 ala-D + murein5px4px4p in the periplasm. ijo1366_ECOLI_1355_MCTP2App, no gene assigned.
- H2O + murein5px4px4p => ala-D + murein4px4px4p in the periplasm. ijo1366_ECOLI_1273_MDDCP2pp, no gene assigned.
- H2O + murein4px4px4p => murein4px4p4p in the periplasm. ijo1366_ECOLI_1263_MDDEP4pp, no gene assigned.
- murein4px4p4p => anhgm4p + murein4px4p in the periplasm. ijo1366_ECOLI_1352_MLTGY4pp, no gene assigned.
- H2O + pe161 => 2agpe161 + H+ + hdcea in the periplasm. ijo1366_ECOLI_1306_PLIPA1E161pp, no gene assigned.
- H2O + cmp => Phosphate + cytd in the periplasm. ijo1366_ECOLI_1226_NTD4pp, no gene assigned.
- H2O + pe181 => 2agpe181 + H+ + ocdcea in the periplasm. ijo1366_ECOLI_1310_PLIPA1E181pp, no gene assigned.
- H2O + pe161 => 1agpe161 + H+ + hdcea in the periplasm. ijo1366_ECOLI_1305_PLIPA2E161pp, no gene assigned.
- 1agpe161 + H2O => H+ + Glycerophosphoethanolamine + hdcea in the periplasm. ijo1366_ECOLI_1184_LPLIPAL1E161pp, no gene assigned.
- 6 H2O + minohp => 6 Phosphate + inost in the periplasm. ijo1366_ECOLI_1178_PHYTSpp, no gene assigned.
- H2O + LACT => glc-D + gal in the periplasm. ijo1366_ECOLI_1257_LACZpp, no gene assigned.
- colipa + uLa4n => udcpp + acolipa in the periplasm. ijo1366_ECOLI_1229_LA4NTpp, no gene assigned.
- H2O + g3pc => H+ + glyc3p + chol in the periplasm. ijo1366_ECOLI_1243_GPDDA1pp, no gene assigned.
- H2O + udpgal => 2 H+ + ump + gal1p in the periplasm. ijo1366_ECOLI_1342_UDPGALPpp, no gene assigned.
- H2O + gal1p => Phosphate + gal in the periplasm. ijo1366_ECOLI_1249_GAL1PPpp, no gene assigned.
- H2O + pgp180 => Phosphate + pg180 in the periplasm. ijo1366_ECOLI_1330_PGPP180pp, no gene assigned.
- H2O + pe120 => 1agpe120 + H+ + ddca in the periplasm. ijo1366_ECOLI_1297_PLIPA2E120pp, no gene assigned.
- 1agpe120 + H2O => H+ + Glycerophosphoethanolamine + ddca in the periplasm. ijo1366_ECOLI_1180_LPLIPAL1E120pp, no gene assigned.
- gal-bD => gal in the periplasm. ijo1366_ECOLI_1248_GALM2pp, no gene assigned.
- H2O + pe140 => 2agpe140 + H+ + ttdca in the periplasm. ijo1366_ECOLI_1300_PLIPA1E140pp, no gene assigned.
- H2O + udpg => 2 H+ + g1p + ump in the periplasm. ijo1366_ECOLI_1341_UDPGPpp, no gene assigned.
- H2O + g1p => Phosphate + glc-D in the periplasm. ijo1366_ECOLI_1242_G1PPpp, no gene assigned.
- H2O + udpglcur => 2 H+ + ump + glcur1p in the periplasm. ijo1366_ECOLI_1343_UGLCURPpp, no gene assigned.
- H2O + glcur1p => Phosphate + glcur in the periplasm. ijo1366_ECOLI_1250_GUR1PPpp, no gene assigned.
- H2O + pe141 => 1agpe141 + H+ + ttdcea in the periplasm. ijo1366_ECOLI_1301_PLIPA2E141pp, no gene assigned.
- 1agpe141 + H2O => H+ + Glycerophosphoethanolamine + ttdcea in the periplasm. ijo1366_ECOLI_1182_LPLIPAL1E141pp, no gene assigned.
- h + hdca + colipa => h2o + hacolipa in the extracellular space. ijo1366_ECOLI_2077_LIPAHT2ex, no gene assigned.
- H2O + dAMP => Phosphate + dad-2 in the periplasm. ijo1366_ECOLI_1231_NTD6pp, no gene assigned.
- murein5p5p => alaala + murein5px3p in the periplasm. ijo1366_ECOLI_1354_MCTP1Bpp, no gene assigned.
- H2O + murein5px3p => alaala + murein3px3p in the periplasm. ijo1366_ECOLI_1268_MLDCP3App, no gene assigned.
- H2O + murein3px3p => murein3p3p in the periplasm. ijo1366_ECOLI_1258_MLDEP1pp, no gene assigned.
- H2O + murein5px3p => murein5p3p in the periplasm. ijo1366_ECOLI_1269_MLDEP2pp, no gene assigned.
- fe3 + fecrm-un => fecrm in the extracellular space. ECOLI_2081_FECRMexs, no gene assigned.
- H2O + pgp181 => Phosphate + pg181 in the periplasm. ijo1366_ECOLI_1331_PGPP181pp, no gene assigned.
- H2O + dtmp => Phosphate + thymd in the periplasm. ijo1366_ECOLI_1238_NTD5pp, no gene assigned.
- 2 unagamuf => H+ + C03543 + eca2und in the periplasm. ECOLI_1175_ECAP1pp, no gene assigned.
- H2O + C03543 => Phosphate + H+ + udcpp in the periplasm. ECOLI_1339_UDCPDPpp, no gene assigned.
- eca2und + unagamuf => H+ + C03543 + eca3und in the periplasm. ECOLI_1240_ECAP2pp, no gene assigned.
- eca3und + unagamuf => H+ + C03543 + eca4und in the periplasm. ECOLI_1241_ECAP3pp, no gene assigned.
- colipa + eca4und => H+ + C03543 + eca4colipa in the periplasm. ECOLI_1227_ECA4OALpp, no gene assigned.
- colipa + eca4und => H+ + eca4colipa + Undecaprenyl diphosphate; C04574 in the periplasm. Enterobacterial common antigen (x4) O-antigen ligase (periplasm), no gene assigned.
- colipa + Undecaprenyl diphosphate; C04574 => udcpp + Core oligosaccharide lipid A diphosphate in the periplasm. Lipid A core kinase (periplasm), no gene assigned.
- H2O + Undecaprenyl diphosphate; C04574 => Phosphate + H+ + udcpp in the periplasm. Undecaprenyl-diphosphatase (periplasm), no gene assigned.
- eca3und + unagamuf => H+ + eca4und + Undecaprenyl diphosphate; C04574 in the periplasm. Enterobacterial common antigen polymerase (periplasm), no gene assigned.
- eca2und + unagamuf => H+ + eca3und + Undecaprenyl diphosphate; C04574 in the periplasm. Enterobacterial common antigen polymerase (periplasm), no gene assigned.
- H2O + pgp120 => Phosphate + pg120 in the periplasm. ijo1366_ECOLI_1325_PGPP120pp, no gene assigned.
- H2O + pe181 => 1agpe181 + H+ + ocdcea in the periplasm. ijo1366_ECOLI_1309_PLIPA2E181pp, no gene assigned.
- 1agpe181 + H2O => H+ + Glycerophosphoethanolamine + ocdcea in the periplasm. ijo1366_ECOLI_1186_LPLIPAL1E181pp, no gene assigned.
- H2O + pe141 => 2agpe141 + H+ + ttdcea in the periplasm. ijo1366_ECOLI_1302_PLIPA1E141pp, no gene assigned.
- H2O + uacgam => 2 H+ + ump + acgam1p in the periplasm. ijo1366_ECOLI_1338_UACGAMPpp, no gene assigned.
- H2O + acgam1p => Phosphate + acgam in the periplasm. ijo1366_ECOLI_1210_ACGAM1PPpp, no gene assigned.
- H2O + tre => 2 glc-D in the periplasm. ijo1366_ECOLI_1336_TREHpp, no gene assigned.
- H2O + pgp161 => Phosphate + pg161 in the periplasm. ijo1366_ECOLI_1329_PGPP161pp, no gene assigned.
- H2O + 23camp => H+ + 3amp in the periplasm. ijo1366_ECOLI_1201_23PDE7pp, no gene assigned.
- H2O + 3amp => Phosphate + adn in the periplasm. ijo1366_ECOLI_1205_3NTD7pp, no gene assigned.
- H2O + imp => Phosphate + ins in the periplasm. ijo1366_ECOLI_1256_NTD11pp, no gene assigned.
- H2O + pgp140 => Phosphate + pg140 in the periplasm. ijo1366_ECOLI_1326_PGPP140pp, no gene assigned.
- H2O + pgp160 => Phosphate + pg160 in the periplasm. ijo1366_ECOLI_1328_PGPP160pp, no gene assigned.
- H2O + ppt => Phosphate + h2 in the periplasm. ijo1366_ECOLI_1332_PPTHpp, no gene assigned.
- arbtn + fe3 => arbtn in the extracellular space. ECOLI_2076_ARBTNexs, no gene assigned.
- H2O + pser-L => Phosphate + ser-L in the periplasm. ijo1366_ECOLI_1333_PSP_Lpp, no gene assigned.
- H2O + pe160 => 2agpe160 + H+ + hdca in the periplasm. ijo1366_ECOLI_1304_PLIPA1E160pp, no gene assigned.
- tsul + cyan => H+ + so3 + tcynt in the periplasm. ijo1366_ECOLI_1230_CYANSTpp, no gene assigned.
- H2O + pgp141 => Phosphate + pg141 in the periplasm. ijo1366_ECOLI_1327_PGPP141pp, no gene assigned.
- lipa + pe161 => 12dgr161 + enlipa in the periplasm. ijo1366_ECOLI_1347_PETNT161pp, no gene assigned.
- fe3 + feoxam-un => feoxam in the extracellular space. ECOLI_2082_FEOXAMexs, no gene assigned.
- H2O + xmp => Phosphate + xtsn in the periplasm. ijo1366_ECOLI_1345_NTD10pp, no gene assigned.
- arbtn + fe3 => Aerobactin in the extracellular space. Aerobactin Fe-loading reaction (spontaneous), no gene assigned.
- 2 unagamuf => H+ + eca2und + Undecaprenyl diphosphate; C04574 in the periplasm. Enterobacterial common antigen polymerase (periplasm), no gene assigned.
- fe3 + fe3hox-un => fe3hox in the extracellular space. Fe(III) hydroxamate Fe-loading reaction (spontaneaous), no gene assigned.
- fe3 + fecrm-un => fecrm in the extracellular space. Ferrichrome Fe(III)-loading reaction (spontaneous), no gene assigned.
- fe3 + feoxam-un => feoxam in the extracellular space. Ferroxamine Fe3-loading reaction (spontaneous), no gene assigned.
- ITP + D-Hexose <=> IDP + D-Hexose 6-phosphate in the cytosol. ITP:D-hexose 6-phosphotransferase, no gene assigned.
- ITP + D-fructose-6-phosphate <=> IDP + D-fructose-1,6-bisphosphate in the cytosol. ITP:D-fructose-6-phosphate 1-phosphotransferase, no gene assigned.
- D-Glucose + ITP <=> D-glucose-6-phosphate + IDP in the cytosol. ITP:D-hexose 6-phosphotransferase, no gene assigned.
- D-glucose-6-phosphate <=> D-fructose-6-phosphate in the cytosol. ijo1366_ECOLI_787_PGI, no gene assigned.
- H2O + D-fructose-6-phosphate => Phosphate + fru in the cytosol. ijo1366_ECOLI_735_F6PP, no gene assigned.
- D-Glucose <=> fru in the cytosol. ijo1366_ECOLI_814_XYLI2, no gene assigned.
- CTP + D-fructose-6-phosphate <=> cdp + D-fructose-1,6-bisphosphate in the cytosol. CTP:D-fructose-6-phosphate 1-phosphotransferase, no gene assigned.
- PPi + D-fructose-6-phosphate <=> Phosphate + D-fructose-1,6-bisphosphate in the cytosol. Pyrophosphate:D-fructose-6-phosphate 1-phosphotransferase, no gene assigned.
- D-fructose-1,6-bisphosphate <=> Glycerone-phosphate + DL-Glyceraldehyde 3-phosphate in the cytosol. ijo1366_ECOLI_753_FBA, no gene assigned.
- s17bp <=> Glycerone-phosphate + D-Erythrose4-phosphate in the cytosol. Sedoheptulose 1,7-bisphosphate D-glyceraldehyde-3-phosphate-lyase, no gene assigned.
- H2O + Phosphoenolpyruvate + D-Erythrose4-phosphate => Phosphate + 2dda7p in the cytosol. ijo1366_ECOLI_727_DDPA, no gene assigned.
- 2dda7p => Phosphate + 3dhq in the cytosol. ijo1366_ECOLI_126_DHQS, no gene assigned.
- 3dhq => H2O + 3dhsk in the cytosol. ijo1366_ECOLI_183_DHQTi, no gene assigned.
- NADPH + H+ + 3dhsk <=> NADP + skm in the cytosol. ijo1366_ECOLI_184_SHK3Dr, no gene assigned.
- ATP + skm => ADP + H+ + skm5p in the cytosol. ijo1366_ECOLI_561_SHKK, no gene assigned.
- Phosphoenolpyruvate + skm5p <=> Phosphate + 3psme in the cytosol. ijo1366_ECOLI_1118_PSCVT, no gene assigned.
- 3psme => Phosphate + chor in the cytosol. ijo1366_ECOLI_244_CHORS, no gene assigned.
- L-Glutamine + chor => L-Glutamate + 4adcho in the cytosol. ijo1366_ECOLI_620_ADCS, no gene assigned.
- 2-Oxoglutarate + L-Valine <=> L-Glutamate + 3mob in the cytosol. ijo1366_ECOLI_377_VALTA, no gene assigned.
- L-Glutamate + ohpb <=> 2-Oxoglutarate + 4-(Phosphonooxy)-threonine in the cytosol. ijo1366_ECOLI_824_OHPBAT, no gene assigned.
- O2 + 2-Oxoglutarate + 5-Formyluracil <=> CO2 + Succinate + Uracil 5-carboxylate in the cytosol. 5-formyluracil,2-oxoglutarate:oxygen oxidoreductase, no gene assigned.
- O2 + 2-Oxoglutarate + 5-Hydroxymethyluracil <=> H2O + CO2 + Succinate + 5-Formyluracil in the cytosol. 5-hydroxymethyluracil,2-oxoglutarate:oxygen oxidoreductase, no gene assigned.
- Succinate + Propionyl-CoA => Succinyl-CoA + ppa in the cytosol. ijo1366_ECOLI_1124_PPCSCT, no gene assigned.
- NADP + CoA + 2-Oxoglutarate <=> NADPH + CO2 + H+ + Succinyl-CoA in the cytosol. 2-Oxoglutarate:NADP+ 2-oxidoreductase (CoA-succinylating), no gene assigned.